A KEGG organism pathway
Organism: Rickettsia rickettsii Hino (Prokaryotes > Bacteria > Alphaproteobacteria > Rickettsia)
Genes are placed on KEGG's reference pathway by orthology. The organism may not use every step.

[Reaction sequence 1 (genes listed for only part of it)]
1) D-Ribulose 5-phosphate => D-Arabinose 5-phosphate. D-Arabinose 5-phosphate <=> D-Ribulose 5-phosphate (R01530, EC 5.3.1.13). Catalysed by arabinose-5-phosphate isomerase: RPJ_03710.
2) D-Arabinose 5-phosphate => 3-Deoxy-D-manno-octulosonate 8-phosphate. 3-Deoxy-D-manno-octulosonate 8-phosphate + Orthophosphate <=> Phosphoenolpyruvate + D-Arabinose 5-phosphate + H2O (R03254, EC 2.5.1.55). Catalysed by 2-dehydro-3-deoxyphosphooctonate aldolase (KDO 8-P synthase): RPJ_00535.
3) 3-Deoxy-D-manno-octulosonate 8-phosphate => 3-Deoxy-D-manno-octulosonate. Reaction R03350. No gene is listed for this step.
4) 3-Deoxy-D-manno-octulosonate => CMP-3-deoxy-D-manno-octulosonate. CTP + 3-Deoxy-D-manno-octulosonate <=> Diphosphate + CMP-3-deoxy-D-manno-octulosonate (R03351, EC 2.7.7.38). Catalysed by 3-deoxy-manno-octulosonate cytidylyltransferase (CMP-KDO synthetase): RPJ_02940.

[Reaction sequence 2 (genes listed for only part of it)]
1) D-Mannose => D-Mannose 6-phosphate. Reaction R01326. No gene is listed for this step.
2) D-Mannose 6-phosphate <=> D-Mannose 1-phosphate (R01818, EC 5.4.2.8). Catalysed by phosphomannomutase: RPJ_03690.
3) D-Mannose 1-phosphate => GDP-mannose. GTP + D-Mannose 1-phosphate <=> Diphosphate + GDP-mannose (R00885, EC 2.7.7.13). Catalysed by mannose-1-phosphate guanylyltransferase: RPJ_05740.

[Further reactions]
- N-Acetyl-alpha-D-glucosamine 1-phosphate => UDP-N-acetyl-alpha-D-glucosamine. UTP + N-Acetyl-alpha-D-glucosamine 1-phosphate <=> Diphosphate + UDP-N-acetyl-alpha-D-glucosamine (R00416, EC 2.7.7.23). Catalysed by UDP-N-acetylglucosamine pyrophosphorylase: RPJ_04345.
- UDP-N-acetyl-alpha-D-glucosamine => UDP-N-acetyl-3-(1-carboxyvinyl)-D-glucosamine. Phosphoenolpyruvate + UDP-N-acetyl-alpha-D-glucosamine <=> UDP-N-acetyl-3-(1-carboxyvinyl)-D-glucosamine + Orthophosphate (R00660, EC 2.5.1.7). Catalysed by UDP-N-acetylglucosamine 1-carboxyvinyltransferase: RPJ_04885.
- UDP-N-acetyl-3-(1-carboxyvinyl)-D-glucosamine => UDP-N-acetylmuramate. UDP-N-acetylmuramate + NAD+ <=> UDP-N-acetyl-3-(1-carboxyvinyl)-D-glucosamine + NADH + H+ (R03191, EC 1.3.1.98). Catalysed by UDP-N-acetylmuramate dehydrogenase: murB (RPJ_01870).
- UDP-N-acetyl-3-(1-carboxyvinyl)-D-glucosamine => UDP-N-acetylmuramate. UDP-N-acetylmuramate + NADP+ <=> UDP-N-acetyl-3-(1-carboxyvinyl)-D-glucosamine + NADPH + H+ (R03192, EC 1.3.1.98). Catalysed by UDP-N-acetylmuramate dehydrogenase: murB.
- dTDP-4-dehydro-beta-L-rhamnose => dTDP-L-rhamnose. dTDP-L-rhamnose + NADP+ <=> dTDP-4-dehydro-beta-L-rhamnose + NADPH + H+ (R02777, EC 1.1.1.133). Catalysed by dTDP-4-dehydrorhamnose reductase: RPJ_02560.
- UDP-2-acetamido-2,6-dideoxy-beta-L-talose <=> UDP-N-acetyl-beta-L-fucosamine (R10676, EC 5.1.3.28). Catalysed by UDP-N-acetyl-L-fucosamine synthase: RPJ_02570.
- UDP-glucose => UDP-glucuronate. UDP-glucose + H2O + 2 NAD+ <=> UDP-glucuronate + 2 NADH + 2 H+ (R00286, EC 1.1.1.22). Catalysed by UDPglucose 6-dehydrogenase: RPJ_06635.
- UDP-glucose <=> UDP-alpha-D-galactose (R00291, EC 5.1.3.2). Catalysed by UDP-glucose 4-epimerase: RPJ_02565.

This pathway is Biosynthesis of nucleotide sugars - Rickettsia rickettsii Hino.
KEGG pathway rrn01250
Class: Pathway map
